One subsystem of Path2Models BMID000000140993, a genome-scale metabolic model of Planctomyces brasiliensis (strain ATCC 49424 / DSM 5305 / JCM 21570 / NBRC 103401 / IFAM 1448): 1 reaction and 1 gene.
The model assigns no subsystems; reactions are grouped by the KEGG pathway of their KEGG reaction, so a group may be only a fragment of its pathway. Arrows are two-way because the pipeline did not curate directions.

1. FMNH2:NAD+ oxidoreductase, EC 1.5.1.-, 1.5.1.29, 1.5.1.39, 1.5.1.41, 1.5.1.42
   2 H(+) + NADH(2-) + flavin mononucleotide <=> FMNH2 + NAD(+)  (intracellular)
   Genes: MetaCyc_GH5Q_2279_MONOMER

Subsystem: Biosynthesis of type II polyketide products